Staphylococcus_aureus_subsp._aureus_Mu3_SEED_model (yw595/SEED): Arginine Biosynthesis
Organism: Staphylococcus aureus subsp. aureus Mu3
7 reactions and 8 genes.

- H2O + N-Acetylornithine <=> Acetate + Ornithine in the cytosol. N2-Acetyl-L-ornithine amidohydrolase (EC 3.5.1.16), encoded by peg.1845.
- Ornithine + Carbamoylphosphate => Phosphate + 2 H+ + Citrulline in the cytosol. Carbamoyl-phosphate:L-ornithine carbamoyltransferase (EC 2.1.3.3), encoded by (peg.1068) or (peg.2419).
- ATP + L-Aspartate + Citrulline <=> PPi + AMP + L-Argininosuccinate in the cytosol. L-Citrulline:L-aspartate ligase (AMP-forming) (EC 6.3.4.5), encoded by peg.881.
- L-Argininosuccinate <=> L-Arginine + Fumarate in the cytosol. N-(L-Argininosuccinate) arginie-lyase (EC 4.3.2.1), encoded by peg.880.
- L-Glutamate + N-Acetylornithine <=> Ornithine + N-Acetyl-L-glutamate in the cytosol. N2-Acetyl-L-ornithine:L-glutamate N-acetyltransferase (EC 2.3.1.35), encoded by peg.163.
- ATP + H+ + N-Acetyl-L-glutamate <=> ADP + n-acetylglutamyl-phosphate in the cytosol. ATP:N-acetyl-L-glutamate 5-phosphotransferase (EC 2.7.2.8), encoded by peg.162.
- NADPH + n-acetylglutamyl-phosphate => NADP + Phosphate + 2-Acetamido-5-oxopentanoate in the cytosol. N-Acetyl-L-glutamate-5-semialdehyde:NADP+ 5-oxidoreductase (EC 1.2.1.38), encoded by peg.164.

Genes: peg.880, peg.164, peg.881, peg.1068, peg.2419, peg.1845, peg.163, peg.162